One subsystem of SRR9275534.asm1 (Gibbons-Lab/2021_microbiome_course_data), a genome-scale metabolic model of an organism or community that the file does not name: 4 reactions and 2 genes.
The model file names no subsystems; reactions are grouped by the subsystem or pathway that their identifiers have in BiGG, VMH, KEGG or MetaCyc, so a group may be only a fragment of its pathway.

- Dehydroglycine + H2O + H+ -> Glyoxylate + Ammonium in the cytosol. Dehydroglycine Hydratase, spontaneous (no gene).
- Glyoxylate + H+ + NADH -> Glycolate + NAD+ in the cytosol. Glycolate dehydrogenase (NAD) (EC 1.1.1.26, 1.1.1.29, 1.1.1.79), encoded by k141_50_9.
- Glyoxylate + H+ + NADPH -> Glycolate + NADP+ in the cytosol. Glycolate dehydrogenase (NADP) (EC 1.1.1.79), encoded by k141_50_9.
- ATP + (R)-Glycerate -> 3-Phospho-D-glycerate + ADP + H+ in the cytosol. Glycerate kinase (EC 2.7.1.31), encoded by k141_61_44.

Subsystem: Glyoxylate Metabolism